Pathway: Vancomycin resistance - Enterobacter sp. AN-K1
KEGG pathway enk01502
Organism: Enterobacter sp. AN-K1 (Prokaryotes > Bacteria > Enterobacteria > Enterobacter)
Derived from the reference map by orthology, which does not show that the pathway is active here.
Class: Human Diseases > Drug resistance: antimicrobial

Vancomycin (VCM) is a glycopeptide antibiotic agent that inhibits the synthesis of peptidolgycan in the production of bacterial cell walls. It is active in most Gram-positive bacteria and acts by binding to the D-Ala-D-Ala C-terminus of pentapeptide, thus blocking the addition of subunits to the peptidoglycan backbone. The resistance to VCM was first described among enterococci in the late 1980s in Europe. Subsequently, vancomycin-resistant enteococci (VRE) have been observed in many countries. The genes encoding resistance are carried on plasmids that can tranfer themselves from cell to cell and on tranponsons that can jump from plamids to the chromosome. Up to now, at least six resistance operon types are characterized, namely VanA, VanB, VanC, VanD, VanE and VanG. The VanA and VanB operons are detected on plasmids or in the chromosome, whereas the rest are found in the chromosome. In addition, Streptomyces, which is non-pathogenic, non-glycopeptide-producing actinomycete, also shows high-level resistance to VCM. In Streptomyces, novel genes (vanK and vanJ) are characterized with no counterparts found in the resistance clusters of pathogenic bacteria. The expression of vancomycin resistance pathway is induced by the VanS-VanR two component system, and D-Ala-D-Lac or D-Ala-D-Ser dipsipeptides are formed in place of D-Ala-D-Ala dipeptide. Thus, VCM cannot bind to pentadepsipeptide[D-Lac] or pentadepsipeptide[D-Ser]. The D-Ala-D-Lac variation shows high levels of resistance to VCM, especially in VanA type, wheras the D-Ala-D-Ser variation shows low levels of resistance. The modified pepidoglycan can interact with cross-linking enzymes (PBPs), thus cell wall is successfully formed.

Genes
mraY (LOC22_14460): phospho-N-acetylmuramoyl-pentapeptide-transferase [K01000; EC 2.7.8.13]
dadX (LOC22_00995): catabolic alanine racemase DadX [K01775; EC 5.1.1.1]
alr (LOC22_12400): alanine racemase [K01775; EC 5.1.1.1]
LOC22_14485: D-alanine--D-alanine ligase [K01921; EC 6.3.2.4]
ddlA (LOC22_15450): D-alanine--D-alanine ligase [K01921; EC 6.3.2.4]
murF (LOC22_14455): UDP-N-acetylmuramoyl-tripeptide--D-alanyl-D-alanine ligase [K01929; EC 6.3.2.10]
murG (LOC22_14475): undecaprenyldiphospho-muramoylpentapeptide beta-N-acetylglucosaminyltransferase [K02563; EC 2.4.1.227]
ddpX (LOC22_21485): D-alanyl-D-alanine dipeptidase [K08641; EC 3.4.13.22]
